One subsystem of Shigella dysenteriae M131649 (ModelSEED/ProjectNotebooks), a genome-scale metabolic model of Shigella dysenteriae M131649: 9 reactions and 8 genes.
The model file names no subsystems; reactions are grouped by the subsystem or pathway that their identifiers have in BiGG, VMH, KEGG or MetaCyc, so a group may be only a fragment of its pathway.

1. rxn03012, EC 3.5.99.-
   L-2-Amino-6-oxopimelate => H+ + tetrahydrodipicolinate + H2O  (cytosol)
   Genes: none (spontaneous)

2. 2,3,4,5-Tetrahydrodipicolinate:NADP+ oxidoreductase, EC 1.3.1.26
   tetrahydrodipicolinate + NADP <=> H+ + Dihydrodipicolinate + NADPH  (cytosol)
   Genes: peg_1732

3. Succinyl-CoA:2,3,4,5-tetrahydropyridine-2,6-dicarboxylate, EC 2.3.1.117
   tetrahydrodipicolinate + H2O + Succinyl-CoA <=> CoA + N-Succinyl-L-2-amino-6-oxopimelate  (cytosol)
   Genes: peg_309

4. N-Succinyl-L-2,6-diaminoheptanedioate:2-ocoglytarate, EC 2.6.1.17
   N-Succinyl-L-2,6-diaminopimelate + 2-Oxoglutarate <=> N-Succinyl-L-2-amino-6-oxopimelate + L-Glutamate  (cytosol)
   Genes: peg_2402

5. N-Succinyl-LL-2,6-diaminoheptanedioate amidohydrolase, EC 3.5.1.18
   N-Succinyl-L-2,6-diaminopimelate + H2O <=> Succinate + LL-2,6-Diaminopimelate  (cytosol)
   Genes: peg_1390

6. LL-2,6-Diaminoheptanedioate 2-epimerase, EC 5.1.1.7
   LL-2,6-Diaminopimelate <=> meso-2,6-Diaminopimelate  (cytosol)
   Genes: peg_2434

7. meso-2,6-Diaminoheptanedioate carboxy-lyase, EC 4.1.1.20
   H+ + meso-2,6-Diaminopimelate => L-Lysine + CO2  (cytosol)
   Genes: peg_3503

8. UDP-N-acetylmuramoyl-L-alanyl-D-glutamate:meso-2,6-, EC 6.3.2.13
   ATP + meso-2,6-Diaminopimelate + UDP-N-acetylmuramoyl-L-alanyl-D-glutamate => H+ + UDP-N-acetylmuramoyl-L-alanyl-D-gamma-glutamyl-meso-2-6-diaminopimelate + Phosphate + ADP  (cytosol)
   Genes: peg_2023

9. UDP-N-acetylmuramoyl-L-alanyl-D-glutamyl-meso-2,6-, EC 6.3.2.10, 6.3.2.15
   Ala-Ala + ATP + UDP-N-acetylmuramoyl-L-alanyl-D-gamma-glutamyl-meso-2-6-diaminopimelate => H+ + UDP-N-acetylmuramoyl-L-alanyl-D-glutamyl-6-carboxy-L-lysyl-D-alanyl- D-alanine + Phosphate + ADP  (cytosol)
   Genes: peg_2022

Subsystem: Lysine biosynthesis